lane122s000606_bin.2.s (franciscozorrilla/soil_auxo): Murein Biosynthesis
Organism: an organism or community that the file does not name
12 reactions and 9 genes.
The model file names no subsystems; reactions are grouped by the subsystem or pathway that their identifiers have in BiGG, VMH, KEGG or MetaCyc, so a group may be only a fragment of its pathway.

1. Murein D,D-carboxypeptidase (murein5p3p) (periplasm), EC 3.4.16.4
   H2O + Two linked disacharide pentapeptide and tripeptide murein units (uncrosslinked, middle of chain) → D-Alanine + Two linked disacharide tetrapeptide and tripeptide murein units (uncrosslinked, middle of chain)  (periplasm)
   Genes: NODE_29_length_10934_cov_1_630561_7 or NODE_79_length_7605_cov_1_320935_4 or NODE_91_length_7177_cov_1_347746_8
   MetaNetX MNXR143209

2. Murein polymerizing transglycosylase
   2 Undecaprenyl-diphospho-N-acetylmuramoyl-(N-acetylglucosamine)-L-ala-D-glu-meso-2,6-diaminopimeloyl-D-ala-D-ala [cytosol] → 2 H+ [cytosol] + Two linked disacharide pentapeptide murein units (uncrosslinked, middle of chain) [periplasm] + 2 Undecaprenyl diphosphate [cytosol]
   Genes: NODE_1014_length_1539_cov_0_993160_1 or NODE_120_length_6361_cov_1_498568_3 or NODE_333_length_3789_cov_1_744073_2 or NODE_55_length_8409_cov_1_702352_8 or NODE_675_length_2195_cov_1_309726_1 or (NODE_1014_length_1539_cov_0_993160_1 and NODE_120_length_6361_cov_1_498568_3)
   MetaNetX MNXR143249

3. Murein crosslinking transpeptidase 1A:(A2pm->D-ala) (periplasm)
   Two linked disacharide pentapeptide murein units (uncrosslinked, middle of chain) → D-Alanine + Two disacharide linked murein units, pentapeptide crosslinked tetrapeptide (A2pm->D-ala) (middle of chain)  (periplasm)
   MetaNetX MNXR101426

4. Murein D,D-carboxypeptidase (murein5px4p) (periplasm), EC 3.4.16.4
   H2O + Two disacharide linked murein units, pentapeptide crosslinked tetrapeptide (A2pm->D-ala) (middle of chain) → D-Alanine + Two disacharide linked murein units, tetrapeptide corsslinked tetrapeptide (A2pm->D-ala) (middle of chain)  (periplasm)
   Genes: NODE_29_length_10934_cov_1_630561_7 or NODE_79_length_7605_cov_1_320935_4 or NODE_91_length_7177_cov_1_347746_8
   MetaNetX MNXR143206

5. Murein L,D-carboxypeptidase (murein5px4p) (periplasm), EC 3.4.17.13
   H2O + Two disacharide linked murein units, pentapeptide crosslinked tetrapeptide (A2pm->D-ala) (middle of chain) → D-Alanyl-D-alanine + Two disacharide linked murein units, tripeptide crosslinked tetrapeptide (A2pm->D-ala) (middle of chain)  (periplasm)
   MetaNetX MNXR143237

6. Murein crosslinking transpeptidase 1B:(A2pm->A2pm) (periplasm)
   Two linked disacharide pentapeptide murein units (uncrosslinked, middle of chain) → D-Alanyl-D-alanine + Two disacharide linked murein units, pentapeptide corsslinked tripeptide (A2pm->A2pm) (middle of chain)  (periplasm)
   MetaNetX MNXR143204

7. Murein L,D-carboxypeptidase (murein5px3p) (periplasm), EC 3.4.17.13
   H2O + Two disacharide linked murein units, pentapeptide corsslinked tripeptide (A2pm->A2pm) (middle of chain) → D-Alanyl-D-alanine + Two disacharide linked murein units, tripeptide crosslinked tripeptide (A2pm->A2pm) (middle of chain)  (periplasm)
   MetaNetX MNXR143241

8. Murein D,D-carboxypeptidase (murein5p5p) (periplasm), EC 3.4.16.4
   H2O + Two linked disacharide pentapeptide murein units (uncrosslinked, middle of chain) → D-Alanine + Two linked disacharide pentapeptide and tetrapeptide murein units (uncrosslinked, middle of chain)  (periplasm)
   Genes: NODE_29_length_10934_cov_1_630561_7 or NODE_79_length_7605_cov_1_320935_4 or NODE_91_length_7177_cov_1_347746_8
   MetaNetX MNXR101431

9. Murein D,D-carboxypeptidase (murein5p4p) (periplasm), EC 3.4.16.4
   H2O + Two linked disacharide pentapeptide and tetrapeptide murein units (uncrosslinked, middle of chain) → D-Alanine + Two linked disacharide tetrapeptide murein units (uncrosslinked, middle of chain)  (periplasm)
   Genes: NODE_29_length_10934_cov_1_630561_7 or NODE_79_length_7605_cov_1_320935_4 or NODE_91_length_7177_cov_1_347746_8
   MetaNetX MNXR143208

10. Murein polymerizing transglycosylase 2 (three linked units)
   Two linked disacharide pentapeptide murein units (uncrosslinked, middle of chain) [periplasm] + Undecaprenyl-diphospho-N-acetylmuramoyl-(N-acetylglucosamine)-L-ala-D-glu-meso-2,6-diaminopimeloyl-D-ala-D-ala [cytosol] → H+ [cytosol] + Three linked disacharide pentapeptide murein units (uncrosslinked, middle of chain) [periplasm] + Undecaprenyl diphosphate [cytosol]
   Genes: NODE_1014_length_1539_cov_0_993160_1 or NODE_120_length_6361_cov_1_498568_3 or NODE_4_length_19240_cov_1_749413_7 or (NODE_1014_length_1539_cov_0_993160_1 and NODE_120_length_6361_cov_1_498568_3)
   MetaNetX MNXR143250

11. Murein crosslinking transpeptidase 1A:(A2pm->D-ala) (periplasm)
   Three linked disacharide pentapeptide murein units (uncrosslinked, middle of chain) → 2 D-Alanine + Three disacharide linked murein units (pentapeptide crosslinked tetrapeptide (A2pm->D-ala) tetrapeptide corsslinked tetrapeptide (A2pm->D-ala)) (middle of chain)  (periplasm)
   MetaNetX MNXR143205

12. Murein D,D-carboxypeptidase (murein5px4px4p) (periplasm), EC 3.4.16.4
   H2O + Three disacharide linked murein units (pentapeptide crosslinked tetrapeptide (A2pm->D-ala) tetrapeptide corsslinked tetrapeptide (A2pm->D-ala)) (middle of chain) → D-Alanine + Three disacharide linked murein units (tetrapeptide crosslinked tetrapeptide (A2pm->D-ala) & tetrapeptide corsslinked tetrapeptide (A2pm->D-ala)) (middle of chain)  (periplasm)
   Genes: NODE_29_length_10934_cov_1_630561_7 or NODE_79_length_7605_cov_1_320935_4 or NODE_91_length_7177_cov_1_347746_8
   MetaNetX MNXR143207

Genes: NODE_29_length_10934_cov_1_630561_7, NODE_79_length_7605_cov_1_320935_4, NODE_91_length_7177_cov_1_347746_8, NODE_1014_length_1539_cov_0_993160_1, NODE_120_length_6361_cov_1_498568_3, NODE_333_length_3789_cov_1_744073_2, NODE_55_length_8409_cov_1_702352_8, NODE_675_length_2195_cov_1_309726_1, NODE_4_length_19240_cov_1_749413_7